Pathway: Mycolic acid biosynthesis - Corynebacterium pseudotuberculosis 316
KEGG pathway cpg00074
Organism: Corynebacterium pseudotuberculosis 316 (Prokaryotes > Bacteria > Actinomycetota > Corynebacterium)
Genes are placed on KEGG's reference pathway by orthology. The organism may not use every step.
Class: Metabolism > Lipid metabolism

Mycolic acids are alpha-alkyl, beta-hydroxy long-chain fatty acids, which are essential components of the cell walls of mycobacteria and related bacteria such as Nocardia and Rhodococcus. The structures of mycolic acids are composed of a meromycolic chain and an alpha-branch. Functional groups and carbon chain lengths vary depending on the genus, species and strain levels of bacteria. Corynebacteria also synthesize mycolic acids, called corynomycolic acids, which are shorter and less modified than mycobacterial mycolic acids. In mycobacteria, the biosynthetic pathway starts with de novo synthesis and elongation of fatty acids by FAS I and FAS II, respectively. FAS II products undergo further elongation, desaturation and modification to produce meromycolic acids, while carboxylation of very-long-chain acyl-CoA further elongated by FAS I yields carboxyacyl-CoA (alpha-branch). Mycolic beta-ketoester formed by condensation of the activated meromycolic chain and the carboxylated acyl chain, upon reduction, leads to the mature mycolate, TMM (trehalose monomycolate). Mycolyltransferase (Ag85) then catalyzes the transfer of a mycolate from TMM to the cell wall arabinogalactan and to other TMMs to form mAGP and TDM (trehalose dimycolate), respectively.

## Mycolic acid biosynthesis, meromycolic acid + alpha-carboxyacyl-CoA + trehalose => TMM => TDM/mAGP/GMM (module M00887, complete in this genome)
(1) Very-long-chain acyl-CoA => Very-long-chain alpha-carboxyacyl-CoA. ATP + Very-long-chain acyl-CoA + HCO3- <=> ADP + Orthophosphate + Very-long-chain alpha-carboxyacyl-CoA (R13256, EC 6.4.1.-). Catalysed by acetyl-CoA/propionyl-CoA/long-chain acyl-CoA carboxylase, biotin carboxylase, biotin carboxyl carrier protein: CP316_02550; long-chain acyl-CoA carboxylase carboxyl transferase subunit: CP316_10075; propionyl-CoA/long-chain acyl-CoA carboxylase carboxyl transferase subunit: CP316_02595, CP316_02600; acyl-CoA carboxylase epsilon subunit: CP316_02590.
(2) New starting compound: Meromycolic acid => Meromycoloyl-[acp Pks13]. ATP + Meromycolic acid + Acyl-carrier protein <=> AMP + Diphosphate + Meromycoloyl-[acp Pks13] (R13274, EC 6.2.1.-). Catalysed by fatty acyl-AMP ligase FadD32: CP316_10085.
(3) Meromycoloyl-[acp Pks13] + Very-long-chain alpha-carboxyacyl-CoA + alpha,alpha-Trehalose => Trehalose mycolic-beta-ketoester. Meromycoloyl-[acp] + Very-long-chain alpha-carboxyacyl-CoA + alpha,alpha-Trehalose <=> Trehalose mycolic-beta-ketoester + CoA + CO2 + Acyl-carrier protein (R13275). Catalysed by polyketide synthase 13: CP316_10080.
(4) Trehalose mycolic-beta-ketoester => Trehalose monomycolate. Trehalose monomycolate + NADP+ <=> Trehalose mycolic-beta-ketoester + NADPH + H+ (R13276). Catalysed by mycolic acid reductase: CP316_08310.
(5) Trehalose monomycolate => Trehalose dimycolate. 2 Trehalose monomycolate <=> alpha,alpha-Trehalose + Trehalose dimycolate (R13277, EC 2.3.1.122). Catalysed by diacylglycerol O-acyltransferase / trehalose O-mycolyltransferase / mycolyltransferase Ag85: CP316_10110.
(6) From the product of step 4: Trehalose monomycolate => mAGP. Trehalose monomycolate + AGP <=> alpha,alpha-Trehalose + mAGP (R13278, EC 2.3.1.-). Catalysed by diacylglycerol O-acyltransferase / trehalose O-mycolyltransferase / mycolyltransferase Ag85: CP316_10110.
(7) From the product of step 4: Trehalose monomycolate + D-Glucose => Glucose monomycolate. Trehalose monomycolate + D-Glucose <=> alpha,alpha-Trehalose + Glucose monomycolate (R13280, EC 2.3.1.-). Catalysed by diacylglycerol O-acyltransferase / trehalose O-mycolyltransferase / mycolyltransferase Ag85: CP316_10110.

## Further reactions
* Acetyl-CoA => Malonyl-CoA. ATP + Acetyl-CoA + HCO3- <=> ADP + Orthophosphate + Malonyl-CoA (R00742, EC 6.4.1.2). Catalysed by acetyl-CoA/propionyl-CoA/long-chain acyl-CoA carboxylase, biotin carboxylase, biotin carboxyl carrier protein: CP316_02550.
* Malonyl-CoA + Acyl-carrier protein => Malonyl-[acyl-carrier protein]. Malonyl-CoA + Acyl-carrier protein <=> CoA + Malonyl-[acyl-carrier protein] (R01626, EC 2.3.1.-). Catalysed by fatty acid synthase, bacteria type: CP316_08405.
* Apo-[acyl-carrier protein] => Acyl-carrier protein. CoA + Apo-[acyl-carrier protein] <=> Adenosine 3',5'-bisphosphate + Acyl-carrier protein (R01625, EC 2.7.8.7). Catalysed by holo-[acyl-carrier protein] synthase: CP316_08400; enterobactin synthetase component D / holo-[acyl-carrier protein] synthase: CP316_06590.

## Other genes on the map
* /: holo-[acyl-carrier protein] synthase [EC:6.3.2.14 2.7.8.7]
* CP316_07660: acyl carrier protein [K02078]

## Modules complete in this genome
* Mycolic acid biosynthesis, meromycolic acid + alpha-carboxyacyl-CoA + trehalose => TMM => TDM/mAGP/GMM (M00887)
